A KEGG organism pathway
Organism: Peromyscus maniculatus bairdii (prairie deer mouse) (Eukaryotes > Animals > Mammals > Rodents)
Projected from a reference pathway through KEGG orthologs, so not all of it need apply to this organism.
Only part of this genome's gene assignments is listed here.

Reaction sequence 1
1) ADP => dADP. dADP + Thioredoxin disulfide + H2O <=> Thioredoxin + ADP (R02017, EC 1.17.4.1). Catalysed by ribonucleoside-diphosphate reductase subunit M1: Rrm1 (102921298); ribonucleoside-diphosphate reductase subunit M2: Rrm2b (102910782), Rrm2 (102928585).
2) dADP <=> dATP. ATP + dADP <=> ADP + dATP (R01137, EC 2.7.4.6). Catalysed by nucleoside-diphosphate kinase: Nme6 (102903440), Nme7 (102909777), Nme3 (102922939), Nme4 (102925995), 102928554.
3) New starting compound: GDP => dGDP. dGDP + Thioredoxin disulfide + H2O <=> GDP + Thioredoxin (R02019, EC 1.17.4.1). Catalysed by ribonucleoside-diphosphate reductase subunit M1: Rrm1; ribonucleoside-diphosphate reductase subunit M2: Rrm2b, Rrm2.
4) dGDP <=> dGTP. ATP + dGDP <=> ADP + dGTP (R01857, EC 2.7.4.6). Catalysed by nucleoside-diphosphate kinase: Nme6, Nme7, Nme3, Nme4, 102928554.
5) New starting compound: CDP => dCDP. dCDP + Thioredoxin disulfide + H2O <=> Thioredoxin + CDP (R02024, EC 1.17.4.1). Catalysed by ribonucleoside-diphosphate reductase subunit M1: Rrm1; ribonucleoside-diphosphate reductase subunit M2: Rrm2b, Rrm2.
6) dCDP <=> dCTP. ATP + dCDP <=> ADP + dCTP (R02326, EC 2.7.4.6). Catalysed by nucleoside-diphosphate kinase: Nme6, Nme7, Nme3, Nme4, 102928554.
7) New starting compound: UDP <=> dUDP. dUDP + Thioredoxin disulfide + H2O <=> Thioredoxin + UDP (R02018, EC 1.17.4.1). Catalysed by ribonucleoside-diphosphate reductase subunit M1: Rrm1; ribonucleoside-diphosphate reductase subunit M2: Rrm2b, Rrm2.
8) dUDP <=> dUTP. ATP + dUDP <=> ADP + dUTP (R02331, EC 2.7.4.6). Catalysed by nucleoside-diphosphate kinase: Nme6, Nme7, Nme3, Nme4, 102928554.

Reaction sequence 2
1) IMP => N6-(1,2-Dicarboxyethyl)-AMP. GTP + IMP + L-Aspartate <=> GDP + Orthophosphate + N6-(1,2-Dicarboxyethyl)-AMP (R01135, EC 6.3.4.4). Catalysed by adenylosuccinate synthase: Adss2 (102912424), Adss1 (102913325).
2) N6-(1,2-Dicarboxyethyl)-AMP => AMP. N6-(1,2-Dicarboxyethyl)-AMP <=> Fumarate + AMP (R01083, EC 4.3.2.2). Catalysed by adenylosuccinate lyase: Adsl (102912024).
3) AMP <=> ADP. ATP + AMP <=> 2 ADP (R00127, EC 2.7.4.3). Catalysed by adenylate kinase: Ak6 (102914646). Alternatively: Nucleoside triphosphate + AMP <=> NDP + ADP (R00333, EC 2.7.4.10). Catalysed by nucleoside-triphosphate--adenylate kinase: Ak3 (102921995).
4) ADP <=> ATP. ATP + NDP <=> ADP + Nucleoside triphosphate (R00331, EC 2.7.4.6). Catalysed by nucleoside-diphosphate kinase: Nme6, Nme7, Nme3, Nme4, 102928554.

Reaction sequence 3
1) UMP <=> UDP. ATP + UMP <=> ADP + UDP (R00158, EC 2.7.4.14). Catalysed by UMP-CMP kinase: Cmpk1 (102909416).
2) UDP <=> UTP. ATP + UDP <=> ADP + UTP (R00156, EC 2.7.4.6). Catalysed by nucleoside-diphosphate kinase: Nme6, Nme7, Nme3, Nme4, 102928554.
3) UTP => CTP. ATP + UTP + Ammonia <=> ADP + Orthophosphate + CTP (R00571, EC 6.3.4.2). Catalysed by CTP synthase: Ctps1 (102912284), Ctps2 (102923883). Alternatively: ATP + UTP + L-Glutamine + H2O <=> ADP + Orthophosphate + CTP + L-Glutamate (R00573, EC 6.3.4.2). Catalysed by CTP synthase: Ctps1, Ctps2.
4) CTP <=> CDP. ATP + CDP <=> ADP + CTP (R00570, EC 2.7.4.6). Catalysed by nucleoside-diphosphate kinase: Nme6, Nme7, Nme3, Nme4, 102928554.

Reaction sequence 4 (genes listed for only part of it)
1) UDP <=> dUDP. Reaction R02018 (Rrm1, Rrm2b, Rrm2), as in step 7 of reaction sequence 1.
2) dUDP <=> dUTP. Reaction R02331 (Nme6, Nme7, Nme3, Nme4, 102928554), as in step 8 of reaction sequence 1.
3) dUTP => dUMP. dUTP + H2O <=> dUMP + Diphosphate (R02100, EC 3.6.1.23). Catalysed by dUTP diphosphatase: Dut (102926265).
4) dUMP => dTMP. Reaction R02101 or R06613.
5) dTMP => dTDP. ATP + dTMP <=> ADP + dTDP (R02094, EC 2.7.4.9). Catalysed by dTMP kinase: Dtymk (102916022).
6) dTDP <=> dTTP. ATP + dTDP <=> ADP + dTTP (R02093, EC 2.7.4.6). Catalysed by nucleoside-diphosphate kinase: Nme6, Nme7, Nme3, Nme4, 102928554.

Reaction sequence 5 (genes listed for only part of it)
1) AMP => IMP. AMP + H2O <=> IMP + Ammonia (R00181, EC 3.5.4.6). Catalysed by AMP deaminase: Ampd1 (102902808), Ampd2 (102902904), Ampd3 (102925992).
2) IMP => Inosine. IMP + H2O <=> Inosine + Orthophosphate (R01126, EC 3.1.3.5). Catalysed by 5'-nucleotidase: Nt5c (102903565), Nt5c1a (102909027), Nt5c1b (102913615), Nt5c2 (102914040), Nt5m (102919452), 102924138; 5'-nucleotidase: Nt5e (102913307).
3) From the substrate of step 1: AMP => Adenosine. AMP + H2O <=> Adenosine + Orthophosphate (R00183, EC 3.1.3.5). Catalysed by 5'-nucleotidase: Nt5c, Nt5c1a, Nt5c1b, Nt5c2, Nt5m, 102924138; 5'-nucleotidase: Nt5e.
4) Adenosine => Inosine. Adenosine + H2O <=> Inosine + Ammonia (R01560, EC 3.5.4.4). Catalysed by adenosine deaminase: Ada (102903458).
5) Inosine <=> Hypoxanthine. Reaction R01863.
6) Hypoxanthine => Xanthine. Hypoxanthine + NAD+ + H2O <=> Xanthine + NADH + H+ (R01768, EC 1.17.1.4). Catalysed by xanthine dehydrogenase/oxidase: Xdh (102915304). Alternatively: Hypoxanthine + Oxygen + H2O <=> Xanthine + Hydrogen peroxide (R01769, EC 1.17.3.2). Catalysed by xanthine dehydrogenase/oxidase: Xdh.
7) Xanthine => Urate. Xanthine + NAD+ + H2O <=> Urate + NADH + H+ (R02103, EC 1.17.1.4). Catalysed by xanthine dehydrogenase/oxidase: Xdh. Alternatively: Xanthine + H2O + Oxygen <=> Urate + Hydrogen peroxide (R02107, EC 1.17.3.2). Catalysed by xanthine dehydrogenase/oxidase: Xdh.

Reaction sequence 6 (genes listed for only part of it)
1) IMP => Xanthosine 5'-phosphate. Reaction R01130.
2) Xanthosine 5'-phosphate => GMP. ATP + Xanthosine 5'-phosphate + Ammonia <=> AMP + Diphosphate + GMP (R01230, EC 6.3.5.2). Catalysed by GMP synthase (glutamine-hydrolysing): Gmps (102913661). Alternatively: ATP + Xanthosine 5'-phosphate + L-Glutamine + H2O <=> AMP + Diphosphate + GMP + L-Glutamate (R01231, EC 6.3.5.2). Catalysed by GMP synthase (glutamine-hydrolysing): Gmps.
3) GMP <=> GDP. ATP + GMP <=> ADP + GDP (R00332, EC 2.7.4.8). Catalysed by guanylate kinase: Guk1 (102926192).
4) GDP <=> GTP. ATP + GDP <=> ADP + GTP (R00330, EC 2.7.4.6). Catalysed by nucleoside-diphosphate kinase: Nme6, Nme7, Nme3, Nme4, 102928554.

Reaction sequence 7 (genes listed for only part of it)
1) GMP => Guanosine. GMP + H2O <=> Guanosine + Orthophosphate (R01227, EC 3.1.3.5). Catalysed by 5'-nucleotidase: Nt5c, Nt5c1a, Nt5c1b, Nt5c2, Nt5m, 102924138; 5'-nucleotidase: Nt5e.
2) Guanosine <=> Guanine. Reaction R02147.
3) Guanine => Xanthine. Guanine + H2O <=> Xanthine + Ammonia (R01676, EC 3.5.4.3). Catalysed by guanine deaminase: Gda (102921353).
4) Xanthine => Urate. Reaction R02103 (Xdh), as in step 7 of reaction sequence 5. Alternatively: Reaction R02107 (Xdh), as in step 7 of reaction sequence 5.

Further reactions
  ADP => AMP. ADP + H2O <=> AMP + Orthophosphate (R00122, EC 3.6.1.5). Catalysed by apyrase: Entpd8 (102910996), Entpd3 (102912715).
  Adenine <=> AMP. AMP + Diphosphate <=> Adenine + 5-Phospho-alpha-D-ribose 1-diphosphate (R00190, EC 2.4.2.7). Catalysed by adenine phosphoribosyltransferase: Aprt (102926333).
  Hypoxanthine => IMP. IMP + Diphosphate <=> Hypoxanthine + 5-Phospho-alpha-D-ribose 1-diphosphate (R01132, EC 2.4.2.8). Catalysed by hypoxanthine phosphoribosyltransferase: Hprt1 (102917340).
  GDP => GMP. GDP + H2O <=> GMP + Orthophosphate (R00328, EC 3.6.1.5, 3.6.1.6). Catalysed by apyrase: Entpd8, Entpd3; ectonucleoside triphosphate diphosphohydrolase 5/6: Entpd6 (102907560), Entpd5 (102927433); soluble calcium-activated nucleotidase 1: Cant1 (102908910); ectonucleoside triphosphate diphosphohydrolase 4: Entpd4 (102903833).
  GMP => IMP. IMP + Ammonia + NADP+ <=> GMP + NADPH + H+ (R01134, EC 1.7.1.7). Catalysed by GMP reductase: Gmpr (102906877), Gmpr2 (102913224).
  Deoxyguanosine => dGMP. ATP + Deoxyguanosine <=> ADP + dGMP (R01967, EC 2.7.1.113). Catalysed by deoxycitidine/deoxyadenosine/deoxyguanosine kinase: Dck (102910610); deoxyguanosine kinase: Dguok (102911052).
  dGMP => Deoxyguanosine. dGMP + H2O <=> Deoxyguanosine + Orthophosphate (R01968, EC 3.1.3.5, 3.1.3.89). Catalysed by 5'-nucleotidase: Nt5c, Nt5c1a, Nt5c1b, Nt5c2, Nt5m, 102924138; 5'-deoxynucleotidase: Hddc2 (102926524); 5'-nucleotidase: Nt5e.
  Guanine => GMP. GMP + Diphosphate <=> Guanine + 5-Phospho-alpha-D-ribose 1-diphosphate (R01229, EC 2.4.2.8). Catalysed by hypoxanthine phosphoribosyltransferase: Hprt1.
  dGMP <=> dGDP. ATP + dGMP <=> ADP + dGDP (R02090, EC 2.7.4.8). Catalysed by guanylate kinase: Guk1.
  CDP => CMP. CDP + H2O <=> CMP + Orthophosphate (R00514, EC 3.6.1.5). Catalysed by apyrase: Entpd8, Entpd3.
  UMP => Uridine. UMP + H2O <=> Uridine + Orthophosphate (R00963, EC 3.1.3.5). Catalysed by 5'-nucleotidase: Nt5c, Nt5c1a, Nt5c1b, Nt5c2, Nt5m, 102924138; 5'-nucleotidase: Nt5e.
  Uridine => UMP. ATP + Uridine <=> ADP + UMP (R00964, EC 2.7.1.48). Catalysed by uridine kinase: Uck2 (102913718), Uckl1 (102919762), Uck1 (102927535).
  Uridine => UMP. GTP + Uridine <=> GDP + UMP (R00968, EC 2.7.1.48). Catalysed by uridine kinase: Uck2, Uckl1, Uck1.
  Uridine <=> Uracil. Uridine + Orthophosphate <=> Uracil + alpha-D-Ribose 1-phosphate (R01876, EC 2.4.2.3). Catalysed by uridine phosphorylase: Upp1 (102910621), Upp2 (102913625).
  CMP => Cytidine. CMP + H2O <=> Cytidine + Orthophosphate (R00511, EC 3.1.3.5). Catalysed by 5'-nucleotidase: Nt5c, Nt5c1a, Nt5c1b, Nt5c2, Nt5m, 102924138; 5'-nucleotidase: Nt5e.
  Cytidine => CMP. ATP + Cytidine <=> ADP + CMP (R00513, EC 2.7.1.48). Catalysed by uridine kinase: Uck2, Uckl1, Uck1.
  CMP <=> CDP. ATP + CMP <=> ADP + CDP (R00512, EC 2.7.4.14). Catalysed by UMP-CMP kinase: Cmpk1.
  Cytidine => CMP. GTP + Cytidine <=> GDP + CMP (R00517, EC 2.7.1.48). Catalysed by uridine kinase: Uck2, Uckl1, Uck1.
  Cytidine => Uridine. Cytidine + H2O <=> Uridine + Ammonia (R01878, EC 3.5.4.5). Catalysed by cytidine deaminase: Cda (102905275).
  dCTP => dCMP. dCTP + H2O <=> dCMP + Diphosphate (R01668, EC 3.6.1.12). Catalysed by dCTP diphosphatase: Dctpp1 (102911273).
  dCMP => dUMP. dCMP + H2O <=> dUMP + Ammonia (R01663, EC 3.5.4.12). Catalysed by dCMP deaminase: Dctd (102914784).
  dUMP => dUDP. ATP + dUMP <=> ADP + dUDP (R02098, EC 2.7.4.9). Catalysed by dTMP kinase: Dtymk.
  dUMP => Deoxyuridine. dUMP + H2O <=> Deoxyuridine + Orthophosphate (R02102, EC 3.1.3.5, 3.1.3.89). Catalysed by 5'-nucleotidase: Nt5c, Nt5c1a, Nt5c1b, Nt5c2, Nt5m, 102924138; 5'-deoxynucleotidase: Hddc2; 5'-nucleotidase: Nt5e.
  Deoxyuridine => dUMP. ATP + Deoxyuridine <=> ADP + dUMP (R02099, EC 2.7.1.21). Catalysed by thymidine kinase: Tk1 (102904695), Tk2 (102919785).
  dCMP => Deoxycytidine. dCMP + H2O <=> Deoxycytidine + Orthophosphate (R01664, EC 3.1.3.5, 3.1.3.89). Catalysed by 5'-nucleotidase: Nt5c, Nt5c1a, Nt5c1b, Nt5c2, Nt5m, 102924138; 5'-deoxynucleotidase: Hddc2; 5'-nucleotidase: Nt5e.
  Deoxycytidine => dCMP. ATP + Deoxycytidine <=> ADP + dCMP (R01666, EC 2.7.1.74). Catalysed by deoxycitidine/deoxyadenosine/deoxyguanosine kinase: Dck.
  dCMP <=> dCDP. ATP + dCMP <=> ADP + dCDP (R01665, EC 2.7.4.14). Catalysed by UMP-CMP kinase: Cmpk1.
  Deoxycytidine => Deoxyuridine. Deoxycytidine + H2O <=> Deoxyuridine + Ammonia (R02485, EC 3.5.4.5). Catalysed by cytidine deaminase: Cda.
  dTMP => Thymidine. dTMP + H2O <=> Thymidine + Orthophosphate (R01569, EC 3.1.3.5, 3.1.3.89). Catalysed by 5'-nucleotidase: Nt5c, Nt5c1a, Nt5c1b, Nt5c2, Nt5m, 102924138; 5'-deoxynucleotidase: Hddc2; 5'-nucleotidase: Nt5e.
  Thymidine => dTMP. ATP + Thymidine <=> ADP + dTMP (R01567, EC 2.7.1.21). Catalysed by thymidine kinase: Tk1, Tk2.
  Thymidine <=> Thymine. Thymidine + Orthophosphate <=> Thymine + 2-Deoxy-D-ribose 1-phosphate (R01570, EC 2.4.2.4). Catalysed by thymidine phosphorylase: Tymp (102920189).
  dTDP => dTMP. dTDP + H2O <=> dTMP + Orthophosphate (R02092, EC 3.6.1.5). Catalysed by apyrase: Entpd8, Entpd3.
  dTTP => dTDP. dTTP + H2O <=> dTDP + Orthophosphate (R02095, EC 3.6.1.5). Catalysed by apyrase: Entpd8, Entpd3.
  dTTP => dTMP. dTTP + H2O <=> dTMP + Diphosphate (R11323, EC 3.6.1.9). Catalysed by ectonucleotide pyrophosphatase/phosphodiesterase family member 1/3: Enpp1 (102908682), Enpp3 (102908998).
  Adenosine <=> AMP. ATP + Adenosine <=> ADP + AMP (R00185, EC 2.7.1.20). Catalysed by adenosine kinase: Adk (102926120).
  Xanthine => Xanthosine 5'-phosphate. Xanthosine 5'-phosphate + Diphosphate <=> Xanthine + 5-Phospho-alpha-D-ribose 1-diphosphate (R02142, EC 2.4.2.8). Catalysed by hypoxanthine phosphoribosyltransferase: Hprt1.
  Xanthosine 5'-phosphate => Xanthosine. Xanthosine 5'-phosphate + H2O <=> Xanthosine + Orthophosphate (R02719, EC 3.1.3.5). Catalysed by 5'-nucleotidase: Nt5c, Nt5c1a, Nt5c1b, Nt5c2, Nt5m, 102924138; 5'-nucleotidase: Nt5e.
  ATP => ADP. ATP + H2O <=> ADP + Orthophosphate (R00086, EC 3.6.1.15, 3.6.1.5, 3.6.1.-). Catalysed by adenosinetriphosphatase: Entpd2 (102928825); apyrase: Entpd8, Entpd3; nucleoside-triphosphatase: Ntpcr (102905282).
  ATP => AMP. ATP + H2O <=> AMP + Diphosphate (R00087, EC 3.6.1.9). Catalysed by ectonucleotide pyrophosphatase/phosphodiesterase family member 1/3: Enpp1, Enpp3.
  GTP => GDP. GTP + H2O <=> GDP + Orthophosphate (R00335, EC 3.6.1.5). Catalysed by apyrase: Entpd8, Entpd3.
  GTP => GMP. GTP + H2O <=> GMP + Diphosphate (R00426, EC 3.6.1.9). Catalysed by ectonucleotide pyrophosphatase/phosphodiesterase family member 1/3: Enpp1, Enpp3.
  UTP => UDP. UTP + H2O <=> UDP + Orthophosphate (R00159, EC 3.6.1.5). Catalysed by apyrase: Entpd8, Entpd3.
  UTP => UMP. UTP + H2O <=> UMP + Diphosphate (R00662, EC 3.6.1.9). Catalysed by ectonucleotide pyrophosphatase/phosphodiesterase family member 1/3: Enpp1, Enpp3.
  CTP => CMP. CTP + H2O <=> CMP + Diphosphate (R00515, EC 3.6.1.9). Catalysed by ectonucleotide pyrophosphatase/phosphodiesterase family member 1/3: Enpp1, Enpp3.
  CTP => CDP. CTP + H2O <=> CDP + Orthophosphate (R00569, EC 3.6.1.5). Catalysed by apyrase: Entpd8, Entpd3.
  XTP => Xanthosine 5'-phosphate. XTP + H2O <=> Xanthosine 5'-phosphate + Diphosphate (R02720, EC 3.6.1.66). Catalysed by XTP/dITP diphosphohydrolase: Itpa (102907672).
  dIDP <=> dITP. ATP + dIDP <=> ADP + dITP (R03530, EC 2.7.4.6). Catalysed by nucleoside-diphosphate kinase: Nme6, Nme7, Nme3, Nme4, 102928554.
  dITP => 2'-Deoxyinosine 5'-phosphate. dITP + H2O <=> 2'-Deoxyinosine 5'-phosphate + Diphosphate (R03531, EC 3.6.1.66). Catalysed by XTP/dITP diphosphohydrolase: Itpa.
  2'-Deoxyinosine 5'-phosphate => Deoxyinosine. 2'-Deoxyinosine 5'-phosphate + H2O <=> Deoxyinosine + Orthophosphate (R12958, EC 3.1.3.5, 3.1.3.89). Catalysed by 5'-nucleotidase: Nt5c, Nt5c1a, Nt5c1b, Nt5c2, Nt5m, 102924138; 5'-deoxynucleotidase: Hddc2; 5'-nucleotidase: Nt5e.
  ITP => IDP. ITP + H2O <=> IDP + Orthophosphate (R00719, EC 3.6.1.5). Catalysed by apyrase: Entpd8, Entpd3.
  IDP <=> ITP. ATP + IDP <=> ADP + ITP (R00722, EC 2.7.4.6). Catalysed by nucleoside-diphosphate kinase: Nme6, Nme7, Nme3, Nme4, 102928554.
  IDP => IMP. IDP + H2O <=> IMP + Orthophosphate (R00961, EC 3.6.1.5, 3.6.1.6). Catalysed by apyrase: Entpd8, Entpd3; ectonucleoside triphosphate diphosphohydrolase 5/6: Entpd6, Entpd5; soluble calcium-activated nucleotidase 1: Cant1; ectonucleoside triphosphate diphosphohydrolase 4: Entpd4.
  dAMP <=> dADP. ATP + dAMP <=> ADP + dADP (R01547, EC 2.7.4.3). Catalysed by adenylate kinase: Ak6.
  dAMP => Deoxyadenosine. dAMP + H2O <=> Deoxyadenosine + Orthophosphate (R02088, EC 3.1.3.5, 3.1.3.89). Catalysed by 5'-nucleotidase: Nt5c, Nt5c1a, Nt5c1b, Nt5c2, Nt5m, 102924138; 5'-deoxynucleotidase: Hddc2; 5'-nucleotidase: Nt5e.
  Deoxyadenosine => dAMP. ATP + Deoxyadenosine <=> ADP + dAMP (R02089, EC 2.7.1.76). Catalysed by deoxycitidine/deoxyadenosine/deoxyguanosine kinase: Dck.
  Deoxyadenosine => Deoxyinosine. Deoxyadenosine + H2O <=> Deoxyinosine + Ammonia (R02556, EC 3.5.4.4). Catalysed by adenosine deaminase: Ada.

The pathway described above: Nucleotide metabolism - Peromyscus maniculatus bairdii (prairie deer mouse)
KEGG pathway pmav01232
Class: Pathway map

Modules complete in this genome
  Adenine ribonucleotide biosynthesis, IMP => ADP,ATP (M00049)
  Pyrimidine ribonucleotide biosynthesis, UMP => UDP/UTP,CDP/CTP (M00052)
  Deoxyribonucleotide biosynthesis, ADP/GDP/CDP/UDP => dATP/dGTP/dCTP/dUTP (M00053)
  Pyrimidine deoxyribonucleotide biosynthesis, UDP => dTTP (M00938)
